A KEGG organism pathway
Organism: Streptococcus constellatus subsp. pharyngis C818 (Prokaryotes > Bacteria > Bacilli > Streptococcus)
Projected from a reference pathway through KEGG orthologs, so not all of it need apply to this organism.

Reaction sequence 1
(1) Tetrahydrofolate <=> 5,10-Methylenetetrahydrofolate. 5,10-Methylenetetrahydrofolate + Glycine + H2O <=> Tetrahydrofolate + L-Serine (R00945, EC 2.1.2.1). Catalysed by glycine hydroxymethyltransferase: glyA (SCR2_0845).
(2) 5,10-Methylenetetrahydrofolate <=> 5,10-Methenyltetrahydrofolate. 5,10-Methylenetetrahydrofolate + NADP+ <=> 5,10-Methenyltetrahydrofolate + NADPH (R01220, EC 1.5.1.5). Catalysed by methylenetetrahydrofolate dehydrogenase (NADP+) / methenyltetrahydrofolate cyclohydrolase: folD (SCR2_1420).
(3) 5,10-Methenyltetrahydrofolate <=> 10-Formyltetrahydrofolate. 5,10-Methenyltetrahydrofolate + H2O <=> 10-Formyltetrahydrofolate + H+ (R01655, EC 3.5.4.9). Catalysed by methylenetetrahydrofolate dehydrogenase (NADP+) / methenyltetrahydrofolate cyclohydrolase: folD.
(4) 10-Formyltetrahydrofolate <=> Tetrahydrofolate. Tetrahydrofolate + Formate + ATP <=> ADP + Orthophosphate + 10-Formyltetrahydrofolate (R00943, EC 6.3.4.3). Catalysed by formate--tetrahydrofolate ligase: fhs (SCR2_0730).

Further reactions
- L-Methionine => S-Adenosyl-L-methionine. Orthophosphate + Diphosphate + S-Adenosyl-L-methionine <=> ATP + L-Methionine + H2O (R00177, EC 2.5.1.6). Catalysed by S-adenosylmethionine synthetase: metK (SCR2_0795).
- 5,10-Methylenetetrahydrofolate <=> Dihydrofolate. dUMP + 5,10-Methylenetetrahydrofolate <=> Dihydrofolate + dTMP (R02101, EC 2.1.1.45). Catalysed by thymidylate synthase: thyA (SCR2_0989).
- Dihydrofolate <=> Tetrahydrofolate. Tetrahydrofolate + NAD+ <=> Dihydrofolate + NADH + H+ (R00936, EC 1.5.1.3). Catalysed by dihydrofolate reductase: folA (SCR2_0988).
- Dihydrofolate <=> Tetrahydrofolate. Tetrahydrofolate + NADP+ <=> Dihydrofolate + NADPH + H+ (R00939, EC 1.5.1.3). Catalysed by dihydrofolate reductase: folA.
- Folinic acid => 5,10-Methenyltetrahydrofolate. ATP + Folinic acid + H+ <=> ADP + Orthophosphate + 5,10-Methenyltetrahydrofolate (R02301, EC 6.3.3.2). Catalysed by 5-formyltetrahydrofolate cyclo-ligase: SCR2_1701.
- 5,10-Methenyltetrahydrofolate => Tetrahydrofolate. 5'-Phosphoribosylglycinamide + 5,10-Methenyltetrahydrofolate + H2O <=> 5'-Phosphoribosyl-N-formylglycinamide + Tetrahydrofolate (R04326, EC 2.1.2.2). Catalysed by phosphoribosylglycinamide formyltransferase 1: purN (SCR2_0051).
- 10-Formyltetrahydrofolate <=> Tetrahydrofolate. 10-Formyltetrahydrofolate + 5'-Phosphoribosylglycinamide <=> Tetrahydrofolate + 5'-Phosphoribosyl-N-formylglycinamide (R04325, EC 2.1.2.2). Catalysed by phosphoribosylglycinamide formyltransferase 1: purN.
- 10-Formyltetrahydrofolate <=> Tetrahydrofolate. 10-Formyltetrahydrofolate + 1-(5'-Phosphoribosyl)-5-amino-4-imidazolecarboxamide <=> Tetrahydrofolate + 1-(5'-Phosphoribosyl)-5-formamido-4-imidazolecarboxamide (R04560, EC 2.1.2.3). Catalysed by phosphoribosylaminoimidazolecarboxamide formyltransferase / IMP cyclohydrolase: purH (SCR2_0053).
- Folate => Tetrahydrofolate. Tetrahydrofolate + 2 NAD+ <=> Folate + 2 NADH + 2 H+ (R00937, EC 1.5.1.3). Catalysed by dihydrofolate reductase: folA.
- Folate => Tetrahydrofolate. Tetrahydrofolate + 2 NADP+ <=> Folate + 2 NADPH + 2 H+ (R00940, EC 1.5.1.3). Catalysed by dihydrofolate reductase: folA.
- Folate <=> Dihydrofolate. Dihydrofolate + NAD+ <=> Folate + NADH + H+ (R02235, EC 1.5.1.3). Catalysed by dihydrofolate reductase: folA.
- Folate <=> Dihydrofolate. Dihydrofolate + NADP+ <=> Folate + NADPH + H+ (R02236, EC 1.5.1.3). Catalysed by dihydrofolate reductase: folA.

Other genes on the map
- acoL (SCR2_0864): dihydrolipoamide dehydrogenase [K00382; EC 1.8.1.4]

Name of this pathway: One carbon pool by folate - Streptococcus constellatus subsp. pharyngis C818
KEGG pathway scos00670
Class: Metabolism > Metabolism of cofactors and vitamins

Modules complete in this genome
- C1-unit interconversion, prokaryotes (M00140)
